One subsystem of . (ModelSEED/MicrobiomeNotebooks), a genome-scale metabolic model of an organism or community that the file does not name: 10 reactions and 9 genes.
The model file names no subsystems; reactions are grouped by the subsystem or pathway that their identifiers have in BiGG, VMH, KEGG or MetaCyc, so a group may be only a fragment of its pathway.

- ATP + Toxopyrimidine => ADP + H+ + 4-Amino-5-phosphomethyl-2-methylpyrimidine in the cytosol. ATP:4-amino-5-hydroxymethyl-2-methylpyrimidine 5-phosphotransferase (EC 2.7.1.49), encoded by BGDBBA_09670.
- ATP + H+ + 4-Amino-5-phosphomethyl-2-methylpyrimidine => ADP + 4-Amino-2-methyl-5-diphosphomethylpyrimidine in the cytosol. ATP:4-amino-2-methyl-5-phosphomethylpyrimidine phosphotransferase (EC 2.7.4.7), encoded by BGDBBA_09670.
- 4-Methyl-5--2-phosphoethyl-thiazole + 4-Amino-2-methyl-5-diphosphomethylpyrimidine => PPi + Thiamine phosphate in the cytosol. 2-methyl-4-amino-5-hydroxymethylpyrimidine-diphosphate:4-methyl-5-(2-phosphoethyl)-thiazole 2-methyl-4-aminopyridine-5-methenyltransferase (EC 2.5.1.3), encoded by BGDBBA_09680.
- ATP + H+ + Thiamine phosphate => ADP + TPP in the cytosol. ATP:thiamin-phosphate phosphotransferase (EC 2.7.4.16), encoded by BGDBBA_02880.
- 2 H+ + 4-Amino-2-methyl-5-diphosphomethylpyrimidine + 2-(2-Carboxy-4-methylthiazol-5-yl)ethyl phosphate => CO2 + PPi + Thiamine phosphate in the cytosol. thiamine-phosphate diphosphorylase (EC 2.5.1.3), encoded by BGDBBA_09680.
- ATP + Thiamin => AMP + TPP + H+ in the cytosol. ATP:thiamine diphosphotransferase (EC 2.7.6.2), encoded by BGDBBA_08085 or BGDBBA_08085.
- Pyruvate + H+ + Glyceraldehyde3-phosphate => CO2 + 1-deoxy-D-xylulose5-phosphate in the cytosol. 1-Deoxy-D-xylulose-5-phosphate pyruvate-lyase (carboxylating) (EC 2.2.1.7), encoded by BGDBBA_04765 or BGDBBA_10705.
- ATP + 4-Methyl-5--2-hydroxyethyl-thiazole => ADP + H+ + 4-Methyl-5--2-phosphoethyl-thiazole in the cytosol. ATP:4-methyl-5-(2-hydroxyethyl)-thiazole 2-phosphotransferase (EC 2.7.1.50), encoded by BGDBBA_09685.
- (2R,5Z)-4-methyl-5-[2-(phosphonatooxy)ethylidene]-2,5-dihydro-1,3-thiazole-2-carboxylate => 2-(2-Carboxy-4-methylthiazol-5-yl)ethyl phosphate in the cytosol. 2-(2-carboxy-4-methylthiazol-5-yl)ethyl phosphate isomerase (EC 5.3.99.10), encoded by BGDBBA_01605.
- S-Adenosyl-L-methionine + AIR => Formate + L-Methionine + H+ + CO + 4-Amino-5-phosphomethyl-2-methylpyrimidine + 5'-Deoxyadenosine in the cytosol. thiC (gene name) (EC 4.1.99.17), encoded by BGDBBA_06380.

Genes: BGDBBA_09680, BGDBBA_09670, BGDBBA_08085, BGDBBA_04765, BGDBBA_10705, BGDBBA_09685, BGDBBA_02880, BGDBBA_01605, BGDBBA_06380

Subsystem: Thiamine metabolism